SRR9275430.asm1 (Gibbons-Lab/2021_microbiome_course_data): Cofactor and Prosthetic Group Metabolism
Organism: an organism or community that the file does not name
16 reactions and 15 genes.
The model file names no subsystems; reactions are grouped by the subsystem or pathway that their identifiers have in BiGG, VMH, KEGG or MetaCyc, so a group may be only a fragment of its pathway.

- 4-(cytidine 5'-diphospho)-2-C-methyl-D-erythritol + ATP => 2-phospho-4-(cytidine 5'-diphospho)-2-C-methyl-D-erythritol + ADP + H+ in the cytosol. 4-(cytidine 5'-diphospho)-2-C-methyl-D-erythritol kinase, encoded by k141_70_17.
- ATP + Dephospho-CoA => ADP + CoA + H+ in the cytosol. Dephospho-CoA kinase, encoded by k141_2_7.
- ATP + GTP => AMP + Guanosine 3'-diphosphate 5'-triphosphate + H+ in the cytosol. ATP:GTP 3'-diphosphotransferase (EC 2.7.6.5), encoded by k141_15_20 or k141_15_54.
- 4-Amino-5-hydroxymethyl-2-methylpyrimidine + ATP => 4-Amino-2-methyl-5-phosphomethylpyrimidine + ADP + H+ in the cytosol. Hydroxymethylpyrimidine kinase (ATP), encoded by k141_12_18.
- ATP + H+ + Lipoate => Lipoyl-AMP + Diphosphate in the cytosol. Lipoate-ATP adenylate transferase, encoded by k141_69_49.
- ATP + NAD+ => ADP + NADP+ + H+ in the cytosol. NAD kinase, encoded by k141_62_49.
- ATP + Pyridoxal => ADP + Pyridoxal 5'-phosphate + H+ in the cytosol. Pyridoxal kinase, encoded by k141_12_18.
- ATP + Riboflavin C17H20N4O6 => ADP + FMN C17H19N4O9P + H+ in the cytosol. Riboflavin kinase, encoded by k141_23_63.
- ATP + FMN C17H19N4O9P + H+ => FAD + Diphosphate in the cytosol. FMN adenylyltransferase, encoded by k141_23_63.
- Fe2+ + Staphyloferrin A <=> Iron bound extracellular staphyloferrin A in the extracellular space. Staphyloferrin A Mediated Iron Acquisition, encoded by k141_2_3.
- Fe2+ + Staphyloferrin B <=> Iron bound extracellular staphyloferrin B in the extracellular space. Staphyloferrin B Mediated Iron Acquisition, encoded by k141_2_3.
- Hydrogen peroxide + Reduced thioredoxin => 2 H2O + Oxidized thioredoxin in the cytosol. Hydrogen peroxide reductase (thioredoxin) (EC 1.11.1.15, 1.11.1.16), encoded by k141_26_11 or k141_58_34 or k141_69_57 or (k141_58_34 and k141_69_57).
- ATP + L-Cysteine + 1-deoxy-D-xylulose 5-phosphate + L-Tyrosine => 4-Hydroxy-benzyl alcohol + 4-Methyl-5-(2-phosphoethyl)-thiazole + L-Alanine + AMP + CO2 + H2O + Diphosphate + H+ in the cytosol. Thiazole phosphate synthesis, encoded by k141_51_96.
- GcvH N6-(lipoyl)lysine + Glycine + H+ => CO2 + S-Aminomethyldihydrolipoylprotein (gcvH) in the cytosol. Glycine-cleavage complex, encoded by k141_69_53.
- S-Aminomethyldihydrolipoylprotein (gcvH) + 5,6,7,8-Tetrahydrofolate => Dihydrolipolprotein (gcvH) + 5,10-Methylenetetrahydrofolate + Ammonium in the cytosol. Glycine cleavage complex, encoded by k141_69_53.
- Dihydrolipolprotein (gcvH) + NAD+ <=> GcvH N6-(lipoyl)lysine + H+ + NADH in the cytosol. Glycine-cleavage complex, encoded by k141_62_81 and k141_69_53.